panAcidaminococcus (opencobra/cobratoolbox): Glyoxylate and dicarboxylate metabolism
Organism: an organism or community that the file does not name
13 reactions and 11 genes.

1. Glycoaldehyde:CO2 ligase (GCALDL)
   Carbon dioxide + glycolaldehyde => proton + 3-hydroxypyruvate  (cytosol)
   Genes: g.2555.peg.633 or g.2555.peg.1401 or g.2555.peg.1663

2. Phosphoglycolate Phosphatase (PGLYCP), EC 3.1.3.18
   2-phosphonatoglycolate(3-) + Water => glycolate + hydrogenphosphate  (cytosol)
   Genes: g.2555.peg.53

3. Glycolate oxidase (GLYCTO1), EC 1.1.3.15
   glycolate + O2 => glyoxylate + Hydrogen peroxide  (cytosol)
   Genes: g.2555.peg.936 and unknown gene

4. Glyoxylate Oxidase (GLXO1)
   glyoxylate + Water + Nicotinamide adenine dinucleotide => 2 proton + Nicotinamide adenine dinucleotide - reduced + oxalate(2-)  (cytosol)
   Genes: 568816.8.peg.2333

5. Glycolate oxidase (GLYCTO2)
   glycolate + Ubiquinone-8 => glyoxylate + Ubiquinol-8  (cytosol)
   Genes: unknown genes and g.2555.peg.936

6. Glycolate oxidase (GLYCTO3)
   glycolate + Menaquinone 8 => glyoxylate + Menaquinol 8  (cytosol)
   Genes: g.2555.peg.936 and unknown genes

7. Glycolate oxidase (GLYCTO4)
   2-Demethylmenaquinone 8 + glycolate => 2-Demethylmenaquinol 8 + glyoxylate  (cytosol)
   Genes: g.2555.peg.936 and unknown genes

8. (R,R)-tartrate carboxy-lyase (D-glycerate-forming), irreversible (TARCGLYLi)
   proton + L-tartrate => Carbon dioxide + D-glycerate  (cytosol)
   Genes: 568816.8.peg.550 and 568816.8.peg.550

9. Glycerate Kinase (GLYCK2), EC 2.7.1.165, 2.7.1.31
   ATP + D-glycerate => D-Glycerate 2-phosphate + ADP + proton  (cytosol)
   Genes: g.2555.peg.1394

10. tartronate semialdehyde reductase, NADP (TRSARry)
   2-Hydroxy-3-oxopropanoate + proton + Nicotinamide adenine dinucleotide phosphate - reduced <=> D-glycerate + Nicotinamide adenine dinucleotide phosphate  (cytosol)
   Genes: g.2555.peg.1505 or g.2555.peg.1505

11. L(+)-tartrate dehydratase (TARTD), EC 4.2.1.32
   L-tartrate => Water + Oxaloacetate  (cytosol)
   Genes: g.2555.peg.846 or g.2555.peg.9

12. tartrate dehydrogenase (TARTRDH), EC 1.1.1.93
   Nicotinamide adenine dinucleotide + L-tartrate <=> proton + Nicotinamide adenine dinucleotide - reduced + Oxaloglycolate  (cytosol)
   Genes: 568816.8.peg.550 and 568816.8.peg.550

13. meso-Tartaric acid:NAD+ oxidoreductase (TARTRDH2), EC 1.1.1.93
   Nicotinamide adenine dinucleotide + meso-Tartrate <=> proton + Nicotinamide adenine dinucleotide - reduced + Oxaloglycolate  (cytosol)
   Genes: 568816.8.peg.550 and 568816.8.peg.550

Genes: g.2555.peg.633, g.2555.peg.1401, g.2555.peg.1663, 568816.8.peg.2333, g.2555.peg.1394, g.2555.peg.936, g.2555.peg.53, 568816.8.peg.550, g.2555.peg.846, g.2555.peg.9, g.2555.peg.1505